Pentose phosphate pathway - Pseudarthrobacter sp. So.54
KEGG pathway psso00030
Organism: Pseudarthrobacter sp. So.54 (Prokaryotes > Bacteria > Actinomycetota > Pseudarthrobacter)
Derived from the reference map by orthology, which does not show that the pathway is active here.
Only part of this genome's gene assignments is listed here.
Class: Metabolism > Carbohydrate metabolism

Formaldehyde assimilation, ribulose monophosphate pathway (module M00345, partly present)
1) D-Ribulose 5-phosphate + Formaldehyde <=> D-arabino-Hex-3-ulose 6-phosphate. Reaction R05338.
2) D-arabino-Hex-3-ulose 6-phosphate <=> D-Fructose 6-phosphate. Reaction R05339.
3) D-Fructose 6-phosphate => D-Fructose 1,6-bisphosphate. ATP + D-Fructose 6-phosphate <=> ADP + D-Fructose 1,6-bisphosphate (R00756, EC 2.7.1.11). Catalysed by ATP-dependent phosphofructokinase / diphosphate-dependent phosphofructokinase: ACOM2C_08460.
4) D-Fructose 1,6-bisphosphate <=> D-Glyceraldehyde 3-phosphate. D-Fructose 1,6-bisphosphate <=> Glycerone phosphate + D-Glyceraldehyde 3-phosphate (R01068, EC 4.1.2.13). Catalysed by fructose-bisphosphate aldolase, class II: fbaA (ACOM2C_14540).

Further reactions
D-Ribulose 5-phosphate <=> D-Xylulose 5-phosphate (R01529, EC 5.1.3.1). Catalysed by ribulose-phosphate 3-epimerase: rpe (ACOM2C_00905).
Sedoheptulose 7-phosphate + D-Glyceraldehyde 3-phosphate <=> D-Erythrose 4-phosphate + D-Fructose 6-phosphate (R08575, EC 2.2.1.2). Catalysed by transaldolase: tal (ACOM2C_03145).
D-Fructose 6-phosphate <=> D-Fructose 1,6-bisphosphate. Diphosphate + D-Fructose 6-phosphate <=> Orthophosphate + D-Fructose 1,6-bisphosphate (R00764, EC 2.7.1.90). Catalysed by ATP-dependent phosphofructokinase / diphosphate-dependent phosphofructokinase: ACOM2C_08460.
2-Deoxy-D-ribose 5-phosphate <=> D-Glyceraldehyde 3-phosphate. 2-Deoxy-D-ribose 5-phosphate <=> D-Glyceraldehyde 3-phosphate + Acetaldehyde (R01066, EC 4.1.2.4). Catalysed by deoxyribose-phosphate aldolase: deoC (ACOM2C_18315).
